blankName (QuantitativeBiology/ai-hackathon-humangem): Glycolysis / Gluconeogenesis
Organism: Homo sapiens
44 reactions and 73 genes.

- ethanol + NAD+ -> acetaldehyde + H+ + NADH in the cytosol. ethanol:NAD+ oxidoreductase (EC 1.1.1.1, 1.1.1.71), encoded by ADHFE1 or ADH6 or PTGR3 or ADH1A or ADH7 or ADH1B or ADH5 or ADH4 or ADH1C. PMID 10868354, 12491384, 12818203, 14674758, 15289102, 15299346, 15327949, 15682493, 15713978.
- acetaldehyde + H2O + NADP+ -> acetate + 2 H+ + NADPH in the cytosol. Acetaldehyde:NADP+ oxidoreductase (EC 1.2.1.5), encoded by ALDH3B1 or ALDH3A1 or ALDH3B2 or ALDH1A3. PMID 16411662, 2060039, 7779080, 8155713, 8605195, 9228057.
- acetate + ATP + CoA -> acetyl-CoA + AMP + PPi in the cytosol. Acetate:CoA ligase (AMP-forming) (EC 6.2.1.1), encoded by ACSS2. PMID 10843999, 11150295, 2884217, 4737256, 5995.
- acetate + ATP + H+ -> acetyl adenylate + PPi in the cytosol. ATP:acetate adenylyltransferase (EC 6.2.1.1), encoded by ACSS2. PMID 10843999, 14086739, 238571, 2901103.
- acetyl adenylate + CoA -> acetyl-CoA + AMP + H+ in the cytosol. acetyl adenylate:CoA acetyltransferase (EC 6.2.1.1), encoded by ACSS2. PMID 10843999, 14086739, 238571, 2901103.
- ethanol + NADP+ -> acetaldehyde + H+ + NADPH in the cytosol. Ethanol:NADP+ oxidoreductase (EC 1.1.1.2), encoded by AKR1A1.
- H+ + NADH + pyruvate <-> L-lactate + NAD+ in the peroxisome. (S)-Lactate:NAD+ oxidoreductase (EC 1.1.1.27), encoded by LDHB or LDHA. PMID 12042361, 17045662, 7449128, 9927705, 25247702.
- acetaldehyde + H2O + NAD+ -> acetate + 2 H+ + NADH in the mitochondria. Acetaldehyde:NAD+ oxidoreductase (EC 1.2.1.3), encoded by ALDH3A2 or ALDH2 or ALDH1B1 or ALDH9A1 or ALDH7A1.
- acetate + ATP + CoA -> acetyl-CoA + AMP + PPi in the mitochondria. Acetate:CoA ligase (AMP-forming) (EC 6.2.1.1), encoded by ACSS3 or ACSS1. PMID 10843999, 11150295, 2884217, 4737256, 5995.
- H2O + methylglyoxal + NADP+ -> 2 H+ + NADPH + pyruvate in the cytosol. 2-Oxopropanal:NADP+ oxidoreductase (EC 1.2.1.49), encoded by PTGR3. PMID 20958, 4383524, 4391087, 6014, 7107625, 7107626, 7144586, 7763257, 7993370.
- H+ + NADH + pyruvate <-> L-lactate + NAD+ in the cytosol. (S)-Lactate:NAD+ oxidoreductase (EC 1.1.1.27), encoded by LDHB or LDHA or LDHC or LDHAL6A or LDHAL6B. PMID 12042361, 17045662, 7449128, 9927705.
- 2-phospho-D-glycerate <-> H2O + PEP in the cytosol. 2-phospho-D-glycerate hydro-lyase (phosphoenolpyruvate-forming) (EC 4.2.1.11), encoded by ENO1 or ENO3 or ENO2. PMID 3536714, 7357031.
- ADP + H+ + PEP -> ATP + pyruvate in the cytosol. ATP:pyruvate 2-O-phosphotransferase (EC 2.7.1.40), encoded by PKM or PKLR. PMID 1009117, 7154942.
- 2-phospho-D-glycerate <-> 3-phospho-D-glycerate in the cytosol. D-phosphoglycerate 2,3-phosphomutase (EC 5.4.2.11), encoded by PGAM2 or PGAM1 or BPGM or PGAM4. PMID 2840859, 6322090, 9688259.
- 1,3-bisphospho-D-glycerate + ADP <-> 3-phospho-D-glycerate + ATP in the cytosol. ATP:3-phospho-D-glycerate 1-phosphotransferase (EC 2.7.2.3), encoded by CRISP3 or PGK1 or PGK2. PMID 367367, 4203909.
- 1,3-bisphospho-D-glycerate + H2O -> 3-phospho-D-glycerate + H+ + Pi in the cytosol. 3-Phospho-D-glyceroyl phosphate phosphohydrolase (EC 3.6.1.7), encoded by ACYP1 or ACYP2.
- 1,3-bisphospho-D-glycerate -> 2,3-bisphospho-D-glycerate + H+ in the cytosol. 3-phospho-D-glycerate 1,2-phosphomutase (EC 5.4.2.1, 5.4.2.4), encoded by PGAM2 or PGAM1 or BPGM or PGAM4.
- 2,3-bisphospho-D-glycerate + H2O -> 3-phospho-D-glycerate + Pi in the cytosol. 2,3-bisphospho-D-glycerate 2-phosphohydrolase (EC 3.1.3.13), encoded by ACYP1 or ACYP2.
- 1,3-bisphospho-D-glycerate + H+ + NADH <-> D-glyceraldehyde 3-phosphate + NAD+ + Pi in the cytosol. D-glyceraldehyde-3-phosphate:NAD+ oxidoreductase (phosphorylating) (EC 1.2.1.12), encoded by GAPDHS or GAPDH. PMID 12027953, 14993695, 3370218, 7144574.
- DHAP + D-glyceraldehyde 3-phosphate <-> fructose-1,6-bisphosphate in the cytosol. D-fructose-1,6-bisphosphate D-glyceraldehyde-3-phosphate-lyase (glycerone-phosphate-forming) (EC 4.1.2.13), encoded by ALDOC or ALDOB or ALDOA. PMID 10641038, 10797566, 12417303, 12676688, 1392515, 2752067.
- fructose-1,6-bisphosphate + H2O -> fructose-6-phosphate + Pi in the cytosol. D-Fructose-1,6-bisphosphate 1-phosphohydrolase (EC 3.1.3.11), encoded by FBP2 or FBP1. PMID 15295071, 214743, 3032541.
- ATP + fructose-6-phosphate -> ADP + fructose-1,6-bisphosphate + H+ in the cytosol. ATP:D-fructose-6-phosphate 1-phosphotransferase (EC 2.7.1.11), encoded by PFKP or PFKL or PFKM. PMID 12049998, 5667967.
- fructose-6-phosphate + UTP -> fructose-1,6-bisphosphate + H+ + UDP in the cytosol. UTP:D-fructose-6-phosphate 1-phosphotransferase (EC 2.7.1.11), encoded by PFKP or PFKL or PFKM. PMID 11945275, 4276999.
- fructose-6-phosphate <-> glucose-6-phosphate in the cytosol. D-glucose-6-phosphate aldose-ketose-isomerase (EC 5.3.1.9), encoded by GPI. PMID 2272676, 2843500.
- glucose-1-phosphate <-> glucose-6-phosphate in the cytosol. alpha-D-glucose 1,6-phosphomutase (EC 5.4.2.2, 5.4.2.5, 5.4.2.6, 5.2.2.2), encoded by PGM1 or PGM2. PMID 600270.
- DHAP <-> D-glyceraldehyde 3-phosphate in the cytosol. D-glyceraldehyde-3-phosphate aldose-ketose-isomerase (EC 5.3.1.1), encoded by TPI1. PMID 1168838, 15262334, 15522269, 1959537, 2339591.
- ethanol + H2O2 -> acetaldehyde + 2 H2O in the peroxisome. MAR08360 (EC 1.11.1.6), encoded by CAT.
- ethanol + H+ + NADPH + O2 -> acetaldehyde + 2 H2O + NADP+ in the cytosol. MAR08757, encoded by CYP2E1.
- FAD [mitochondria] + sn-glycerol-3-phosphate [cytosol] -> DHAP [cytosol] + FADH2 [mitochondria]. Glycerol-3-Phosphate Dehydrogenase (FAD), Mitochondrial (EC 1.1.5.3, 1.1.99.5), encoded by GPD2. PMID 11955283, 2115809, 2923620, 3338458, 340460, 8401296, 8549872, 8579375, 9171333, 9244403, 9559543, 11385633.
- DHAP + erythrose-4-phosphate -> sedoheptulose-1,7-bisphosphate in the cytosol. sedoheptulose 1,7-bisphosphate D-glyceraldehyde-3-phosphate-lyase (EC 4.1.2.13), encoded by ALDOC or ALDOB. PMID 10214945, 2198022, 4052378, 4084320, 6952783.
- alpha-D-glucose -> beta-D-glucose in the nucleus. MAR20035 (EC 5.1.3.3), encoded by GALM.
- alpha-D-glucose -> beta-D-glucose in the cytosol. MAR20036 (EC 5.1.3.3), encoded by GALM.
- beta-D-glucose <-> glucose in the cytosol. D-glucose 1-epimerase (EC 5.1.3.3), encoded by GALM.
- ATP + glucose -> ADP + glucose-6-phosphate + H+ in the cytosol. ATP:D-glucose 6-phosphotransferase (EC 2.7.1.1, 2.7.1.2, 2.7.1.147), encoded by GCK or HKDC1 or HK1 or HK2 or HK3. PMID 16906315, 7061426, 7150652, 8717435.
- ADP + glucose -> AMP + glucose-6-phosphate + H+ in the cytosol. ADP:D-glucose 6-phosphotransferase (EC 2.7.1.147), encoded by ADPGK.
- H2O + NADP+ + octanal -> 2 H+ + NADPH + octanoic acid in the cytosol. MAR20037 (EC 1.2.1.3, 1.2.1.5), encoded by ALDH3B1.
- H2O + NADP+ + hexanal -> 2 H+ + hexanoic acid + NADPH in the cytosol. MAR20040 (EC 1.2.1.3, 1.2.1.5), encoded by ALDH3B1.
- 4-hydroxy-2-nonenal + H2O + NADP+ -> 2 H+ + NADPH + (E)-4-hydroxynon-2-enoate in the cytosol. MAR20041, encoded by ALDH3B1.
- H2O + NADP+ + (2E)-octenal -> 2 H+ + NADPH + (2E)-octenoate in the cytosol. MAR20042 (EC 1.2.1.5), encoded by ALDH3B1.
- H2O + NAD+ + (2E)-octenal -> 2 H+ + NADH + (2E)-octenoate in the cytosol. MAR20043, encoded by ALDH3B1.
- 2-(alpha-hydroxyethyl)thiamine-diphosphate + lipoamide -> S-acetyldihydrolipoamide + thiamin-PP in the mitochondria. MAR20069, encoded by (PDHA1 and PDHB and DLAT) or (PDHA2 and PDHB and DLAT).
- CoA + S-acetyldihydrolipoamide -> acetyl-CoA + dihydrolipoamide in the mitochondria. acetyl-CoA:enzyme N6-(dihydrolipoyl)lysine S-acetyltransferase (EC 2.3.1.12), encoded by PDHX and DLAT. PMID 12108679, 14741190.
- glucose-6-phosphate + H2O -> glucose + Pi in the endoplasmic reticulum. D-Glucose-6-phosphate phosphohydrolase (EC 3.1.3.9), encoded by G6PC1 or G6PC3 or G6PC2. PMID 12101013, 12485600, 1662952, 6291517, 6321405, 6935637.
- carbamoyl-phosphate + glucose -> CO2 + glucose-6-phosphate + NH3 in the endoplasmic reticulum. MAR08652 (EC 3.1.3.9), encoded by G6PC1 or G6PC3 or G6PC2.

Genes: ADHFE1, ADH6, PTGR3, ADH1A, ADH7, ADH1B, ADH5, ADH4, ADH1C, AKR1A1, ACSS2, ACSS3, ACSS1, LDHB, LDHA, LDHC, LDHAL6A, LDHAL6B, ALDH3B1, ALDH3A1, ALDH3B2, ALDH1A3, ALDH3A2, ALDH2, ALDH1B1, ALDH9A1, ALDH7A1, PFKP, PFKL, PFKM, ALDOC, ALDOB, PKM, PKLR, ENO1, ENO3, ENO2, PGAM2, PGAM1, BPGM, PGAM4, CRISP3, PGK1, PGK2, ACYP1, ACYP2, GAPDHS, GAPDH, ALDOA, FBP2, FBP1, GPI, TPI1, GCK, HKDC1, HK1, HK2, HK3, PGM1, PGM2, G6PC1, G6PC3, G6PC2, PDHX, DLAT, GALM, ADPGK, CAT, CYP2E1, GPD2, PDHA1, PDHB, PDHA2